One subsystem of BC02_66 (blhansen/GEM_method_review), a genome-scale metabolic model of an organism or community that the file does not name: 20 reactions and 20 genes.
The model file names no subsystems; reactions are grouped by the subsystem or pathway that their identifiers have in BiGG, VMH, KEGG or MetaCyc, so a group may be only a fragment of its pathway.

- ADP-D-ribose(2-) + H2O → AMP(2-) + 2 H+ + alpha-D-ribofuranose 5-phosphate in the cytoplasm. ADPribose diphosphatase (EC 3.6.1.13), encoded by HGNC:8052.
- AMP(2-) + ATP(4-) ⇌ 2 ADP(3-) in the cytoplasm. adenylate kinase (EC 2.7.4.3), encoded by HGNC:20091 or HGNC:361 or HGNC:362 or HGNC:365.
- AMP(2-) + GTP(4-) ⇌ ADP(3-) + GDP(3-) in the cytoplasm. adentylate kinase (GTP) (EC 2.7.4.10, 2.7.4.4), encoded by HGNC:365.
- ATP(4-) + GDP(3-) ⇌ ADP(3-) + GTP(4-) in the cytoplasm. nucleoside-diphosphate kinase (ATP:GDP) (EC 2.7.4.6), encoded by HGNC:20461 or HGNC:20567 or (HGNC:7849 and HGNC:7850) or HGNC:7851.
- ATP(4-) + UDP(3-) ⇌ ADP(3-) + UTP(4-) in the cytoplasm. nucleoside-diphosphate kinase (ATP:UDP) (EC 2.7.4.6), encoded by HGNC:20461 or HGNC:20567 or (HGNC:7849 and HGNC:7850) or HGNC:7851.
- ATP(4-) + dUDP(3-) ⇌ ADP(3-) + dUTP in the cytoplasm. Nucleoside-diphosphate kinase (ATP:dUDP) (EC 2.7.4.6), encoded by HGNC:20461 or HGNC:20567 or (HGNC:7849 and HGNC:7850) or HGNC:7851.
- ATP(4-) + UMP(2-) ⇌ ADP(3-) + UDP(3-) in the cytoplasm. UMP kinase (EC 2.7.4.14, 2.7.4.22, 2.7.4.4), encoded by HGNC:18170.
- AMP(2-) + H2O → adenosine + phosphate in the cytoplasm. 5-nucleotidase (AMP) (EC 3.1.3.5), encoded by HGNC:17144 or HGNC:17818 or HGNC:17820 or HGNC:8022.
- adenosine + phosphate ⇌ adenine + alpha-D-ribose 1-phosphate(2-) in the cytoplasm. purine-nucleoside phosphorylase (Adenosine) (EC 2.4.2.1), encoded by HGNC:7892.
- adenine + 5-O-phosphonato-alpha-D-ribofuranosyl diphosphate(5-) → AMP(2-) + diphosphate(3-) in the cytoplasm. adenine phosphoribosyltransferase (EC 2.4.2.7, 2.4.2.8), encoded by HGNC:626.
- 2'-deoxyadenosine + phosphate ⇌ 2-deoxy-D-ribofuranose 1-phosphate(2-) + adenine in the cytoplasm. purine-nucleoside phosphorylase (Deoxyadenosine) (EC 2.4.2.1), encoded by HGNC:7892.
- 2'-deoxyuridine + phosphate ⇌ 2-deoxy-D-ribofuranose 1-phosphate(2-) + uracil in the cytoplasm. deoxyuridine phosphorylase (EC 2.4.2.1, 2.4.2.2, 2.4.2.3), encoded by HGNC:23061 or HGNC:7892.
- 2'-deoxyguanosine + phosphate ⇌ 2-deoxy-D-ribofuranose 1-phosphate(2-) + guanine in the cytoplasm. purine-nucleoside phosphorylase (Deoxyguanosine) (EC 2.4.2.1, 2.4.2.4), encoded by HGNC:7892.
- 2'-deoxyinosine + phosphate ⇌ 2-deoxy-D-ribofuranose 1-phosphate(2-) + hypoxanthine in the cytoplasm. purine-nucleoside phosphorylase (Deoxyinosine) (EC 2.4.2.1, 2.4.2.4), encoded by HGNC:7892.
- inosine + phosphate ⇌ hypoxanthine + alpha-D-ribose 1-phosphate(2-) in the cytoplasm. purine-nucleoside phosphorylase (Inosine) (EC 2.4.2.1, 2.4.2.15), encoded by HGNC:7892.
- guanosine + phosphate ⇌ guanine + alpha-D-ribose 1-phosphate(2-) in the cytoplasm. purine-nucleoside phosphorylase (Guanosine) (EC 2.4.2.1, 2.4.2.15), encoded by HGNC:7892.
- phosphate + xanthosine ⇌ alpha-D-ribose 1-phosphate(2-) + 9H-xanthine in the cytoplasm. purine-nucleoside phosphorylase (Xanthosine) (EC 2.4.2.-, 2.4.2.1), encoded by HGNC:7892.
- phosphate + uridine ⇌ alpha-D-ribose 1-phosphate(2-) + uracil in the cytoplasm. pyrimidine-nucleoside phosphorylase (uracil) (EC 2.4.2.2, 2.4.2.3), encoded by HGNC:12576 or HGNC:23061.
- H2O + 5'-xanthylate(2-) → phosphate + xanthosine in the cytoplasm. 5-nucleotidase (XMP) (EC 3.1.3.5), encoded by HGNC:17144 or HGNC:17818 or HGNC:17820 or HGNC:8021 or HGNC:8022.
- H2O + IMP(2-) → inosine + phosphate in the cytoplasm. 5-nucleotidase (IMP) (EC 3.1.3.5, 3.1.3.99), encoded by HGNC:17818 or HGNC:17820 or HGNC:8021 or HGNC:8022.

Genes: HGNC:20091, HGNC:361, HGNC:362, HGNC:365, HGNC:8052, HGNC:626, HGNC:23061, HGNC:7892, HGNC:20461, HGNC:20567, HGNC:7849, HGNC:7850, HGNC:7851, HGNC:17144, HGNC:17818, HGNC:17820, HGNC:8021, HGNC:8022, HGNC:12576, HGNC:18170

Subsystem: Nucleotide Salvage Pathway